Cationic antimicrobial peptide (CAMP) resistance - Ralstonia pickettii 12J
KEGG pathway rpi01503
Organism: Ralstonia pickettii 12J (Prokaryotes > Bacteria > Betaproteobacteria > Ralstonia)
Derived from the reference map by orthology, which does not show that the pathway is active here.
Class: Human Diseases > Drug resistance: antimicrobial

[Interactions and regulation (reference wiring, genes placed by orthology)]
  Rpic_3745 [acrA]/Rpic_4544 [acrA]/Rpic_4897 [acrA] binds Rpic_3746 [acrB]/Rpic_4543 [acrB]/Rpic_4896 [acrB].
  The complex of Rpic_3745 [acrA]/Rpic_4544 [acrA]/Rpic_4897 [acrA] + Rpic_3746 [acrB]/Rpic_4543 [acrB]/Rpic_4896 [acrB] binds Rpic_0645 [tolC].
  Rpic_1290 [lpxA] activates KDO2-lipid A.

[Genes]
  Rpic_1196: glycosyl transferase family 2 [K10012; EC 2.4.2.53]
  Rpic_1193: polysaccharide deacetylase [K13014; EC 3.5.1.-]
  Rpic_2815: N-acetylmuramoyl-L-alanine amidase [K01448; EC 3.5.1.28]
  Rpic_0923: protease Do [K04771; EC 3.4.21.107]
  Rpic_4861: protease Do [K04771; EC 3.4.21.107]
  Rpic_0135: DSBA oxidoreductase [K03673; EC 1.8.4.15]
  Rpic_1006: peptidyl-prolyl cis-trans isomerase cyclophilin type [K03767; EC 5.2.1.8]
  Rpic_3745: efflux transporter, RND family, MFP subunit [K03585]
  Rpic_4544: efflux transporter, RND family, MFP subunit [K03585]
  Rpic_4897: efflux transporter, RND family, MFP subunit [K03585]
  Rpic_3746: transporter, hydrophobe/amphiphile efflux-1 (HAE1) family [K18138]
  Rpic_4543: acriflavin resistance protein [K18138]
  Rpic_4896: acriflavin resistance protein [K18138]
  Rpic_0645: type I secretion outer membrane protein, TolC family [K12340]
  Rpic_1290: acyl-(acyl-carrier-protein)--UDP-N-acetylglucosamine O-acyltransferase [K00677; EC 2.3.1.129]
  Rpic_3993: protein of unknown function DUF470 [K14205; EC 2.3.2.3]
